One subsystem of AGORA 1.03 Bifidobacterium pseudolongum subsp. Pseudolongum DSM 20099, a genome-scale metabolic model of Bifidobacterium pseudolongum subsp. Pseudolongum DSM 20099: 18 reactions and 2 genes.

1. Hydrolysis of L-alanyl-L-aspartate
   L-alanyl-L-aspartate + H2O ⇌ L-alanine + L-aspartate(1-)  (cytosol)
   Genes: g.239965.CDS.489 or g.239965.CDS.1244

2. Hydrolysis of L-alanyl-L-glutamine
   L-alanyl-L-glutamine + H2O ⇌ L-alanine + L-glutamine  (cytosol)
   Genes: g.239965.CDS.489 or g.239965.CDS.1244

3. Hydrolysis of L-alanyl-L-glutamate
   L-alanyl-L-glutamate + H2O ⇌ L-alanine + L-glutamate(1-)  (cytosol)
   Genes: g.239965.CDS.489 or g.239965.CDS.1244

4. Hydrolysis of L-alanylglycine
   L-alanylglycine + H2O ⇌ L-alanine + Glycine  (cytosol)
   Genes: g.239965.CDS.489 or g.239965.CDS.1244

5. Hydrolysis of L-alanyl-L-histidine
   L-alanyl-L-histidine + H2O ⇌ L-alanine + L-histidine  (cytosol)
   Genes: g.239965.CDS.489 or g.239965.CDS.1244

6. Hydrolysis of L-alanyl-L-leucine
   L-alanyl-L-leucine + H2O ⇌ L-alanine + L-leucine  (cytosol)
   Genes: g.239965.CDS.489 or g.239965.CDS.1244

7. Hydrolysis of L-alanyl-L-threonine
   L-alanyl-L-threonine + H2O ⇌ L-alanine + L-threonine  (cytosol)
   Genes: g.239965.CDS.489 or g.239965.CDS.1244

8. Hydrolysis of L-methionyl-L-alanine
   H2O + L-methionyl-L-alanine ⇌ L-alanine + L-methionine  (cytosol)
   Genes: g.239965.CDS.489 or g.239965.CDS.1244

9. Hydrolysis of Glycyl-L-methionine
   Glycyl-L-methionine + H2O ⇌ Glycine + L-methionine  (cytosol)
   Genes: g.239965.CDS.489 or g.239965.CDS.1244

10. Hydrolysis of Glycyl-L-asparagine
   Glycyl-L-asparagine + H2O ⇌ L-asparagine + Glycine  (cytosol)
   Genes: g.239965.CDS.489 or g.239965.CDS.1244

11. Hydrolysis of Glycyl-L-aspartate
   Glycyl-L-aspartate + H2O ⇌ L-aspartate(1-) + Glycine  (cytosol)
   Genes: g.239965.CDS.489 or g.239965.CDS.1244

12. Hydrolysis of Glycyl-L-glutamine
   Glycyl-L-glutamine + H2O ⇌ L-glutamine + Glycine  (cytosol)
   Genes: g.239965.CDS.489 or g.239965.CDS.1244

13. Hydrolysis of Glycyl-L-glutamate
   Glycyl-L-glutamate + H2O ⇌ L-glutamate(1-) + Glycine  (cytosol)
   Genes: g.239965.CDS.489 or g.239965.CDS.1244

14. Hydrolysis of Glycylleucine, EC 3.4.11.2
   Glycylleucine + H2O ⇌ Glycine + L-leucine  (cytosol)
   Genes: g.239965.CDS.489 or g.239965.CDS.1244

15. Hydrolysis of Glycylphenylalanine, EC 3.4.11.2, 3.4.13
   Glycylphenylalanine + H2O ⇌ Glycine + L-phenylalanine  (cytosol)
   Genes: g.239965.CDS.489 or g.239965.CDS.1244

16. Hydrolysis of Prolylglycine, EC 3.4.13.18
   Glycylproline + H2O ⇌ Glycine + L-proline  (cytosol)
   Genes: g.239965.CDS.489 or g.239965.CDS.1244

17. Hydrolysis of Glycyl-L-tyrosine
   Glycyl-L-tyrosine + H2O ⇌ Glycine + L-tyrosine  (cytosol)
   Genes: g.239965.CDS.489 or g.239965.CDS.1244

18. Gly-Cys aminopeptidase
   Gly-Cys + H2O → L-cysteine + Glycine  (cytosol)
   Genes: g.239965.CDS.489 or g.239965.CDS.1244

Genes: g.239965.CDS.489, g.239965.CDS.1244

Subsystem: Peptide metabolism